Achromobacter xylosoxidans GCA_027922385.1 (cristalzucsd/Achromobacter_xylosoxidans), a genome-scale metabolic model of Achromobacter xylosoxidans: subsystems with one or two reactions
The model file names no subsystems; reactions are grouped by the subsystem or pathway that their identifiers have in BiGG, VMH, KEGG or MetaCyc, so a group may be only a fragment of its pathway.

Butanoate metabolism
- H2O + CO2 <=> H+ + Bicarbonate in the cytoplasm. HCO3 equilibration reaction (EC 4.2.1.1), encoded by G_GLK93776__46__1 or G_GLK95653__46__1.

Nucleotides and nucleic acids
- O2 + 2 H2O + Urate => Hydrogen peroxide + CO2 + Allantoin in the cytoplasm. Uricase (EC 1.7.3.3), encoded by G_GLK97578__46__1.

ROS Detoxification
- 2 H+ + 2 Superoxide anion => O2 + Hydrogen peroxide in the cytoplasm. Superoxide dismutase (EC 1.15.1.1), encoded by G_GLK95037__46__1 or G_GLK92849__46__1 or G_GLK96831__46__1.
- 2 Hydrogen peroxide => O2 + 2 H2O in the cytoplasm. Catalase (EC 1.11.1.21, 1.11.1.6), encoded by G_GLK93826__46__1 or G_GLK95149__46__1 or G_GLK95149__46__1.

Other Amino Acid Metabolism
- NAD+ + Choline => H+ + Betaine aldehyde + NADH in the cytoplasm. Choline dehydrogenase (EC 1.1.1.1), encoded by G_GLK93479__46__1 or G_GLK96015__46__1 or G_GLK95106__46__1.

Alternate Carbon
- S-Adenosyl-L-methionine + Trans-Aconitate => S-Adenosyl-L-homocysteine + E-3-carboxy-2-pentenedioate 6-methyl ester in the cytoplasm. Trans-aconitate methyltransferase (EC 2.1.1.144), encoded by G_GLK97155__46__1.
- Trans-Aconitate <=> Cis-Aconitate in the cytoplasm. Aconitate isomerase (spontaneous) (EC 5.3.3.7), spontaneous (no gene).

Biomass and maintenance functions
- ATP + H2O => H+ + ADP + Phosphate in the cytoplasm. ATP maintenance requirement (EC 3.6.1.5, 3.6.3.34, 3.6.3.20, 3.6.3.53, 3.6.3.8, 3.6.3.32, 3.6.4.12, 3.6.3.48, 3.6.3.40, 3.6.3.9, 3.6.3.23, 3.6.3.22, 3.6.3.54, 3.6.3.1, 3.6.1.8, 3.6.3.29, 3.6.3.17, 3.6.3.50, 3.6.3.39, 3.6.3.19, 3.6.3.4, 3.6.3.35, 3.6.3.16, 3.6.4.4, 3.6.3.37, 3.6.4.8, 3.6.3.31, 3.6.3.6, 3.6.4.5, 3.6.3.52, 3.6.3.2, 3.6.3.14, 3.6.3.51, 3.6.3.25, 3.6.3.38, 3.6.3.33, 3.6.3.43, 3.6.4.10, 3.6.4.13, 3.6.3.3, 3.6.3.10, 3.6.3.24, 3.6.3.44, 3.6.3.15, 3.6.3.5, 3.6.1.3, 3.6.1.15, 3.6.4.2, 3.6.4.3, 3.6.3.42, 3.6.3.11, 3.6.3.28, 3.6.3.30, 3.6.4.1, 3.6.4.11, 3.6.3.47, 3.6.4.6, 3.6.3.36, 3.6.3.21, 3.6.3.12, 3.6.3.18, 3.6.3.26, 3.6.3.27, 3.6.3.7, 3.6.4.9, 3.6.4.7, 3.6.3.46, 3.6.3.41, 3.6.3.49), no gene assigned.
- ATP + H2O => H+ + ADP + Phosphate in the cytoplasm. Nucleoside-triphosphatase (ATP) (EC 3.6.1.5, 3.6.3.34, 3.6.3.20, 3.6.3.53, 3.6.3.8, 3.6.3.32, 3.6.4.12, 3.6.3.48, 3.6.3.40, 3.6.3.9, 3.6.3.23, 3.6.3.22, 3.6.3.54, 3.6.3.1, 3.6.1.8, 3.6.3.29, 3.6.3.17, 3.6.3.50, 3.6.3.39, 3.6.3.19, 3.6.3.4, 3.6.3.35, 3.6.3.16, 3.6.4.4, 3.6.3.37, 3.6.4.8, 3.6.3.31, 3.6.3.6, 3.6.4.5, 3.6.3.52, 3.6.3.2, 3.6.3.14, 3.6.3.51, 3.6.3.25, 3.6.3.38, 3.6.3.33, 3.6.3.43, 3.6.4.10, 3.6.4.13, 3.6.3.3, 3.6.3.10, 3.6.3.24, 3.6.3.44, 3.6.3.15, 3.6.3.5, 3.6.1.3, 3.6.1.15, 3.6.4.2, 3.6.4.3, 3.6.3.42, 3.6.3.11, 3.6.3.28, 3.6.3.30, 3.6.4.1, 3.6.4.11, 3.6.3.47, 3.6.4.6, 3.6.3.36, 3.6.3.21, 3.6.3.12, 3.6.3.18, 3.6.3.26, 3.6.3.27, 3.6.3.7, 3.6.4.9, 3.6.4.7, 3.6.3.46, 3.6.3.41, 3.6.3.49), encoded by G_GLK97692__46__1 or G_GLK96605__46__1.

Selenoamino acid metabolism
- ATP + H2O + Selenide => Phosphate + AMP + Selenophosphate in the cytoplasm. Selenophosphate synthase (EC 2.7.9.3), encoded by G_GLK95471__46__1.

Cofactor and Prosthetic Group Metabolism
- Hydrogen peroxide + Reduced thioredoxin => Oxidized thioredoxin + 2 H2O in the cytoplasm. Hydrogen peroxide reductase (thioredoxin) (EC 1.11.1.15, 1.11.1.16), encoded by (G_GLK97415__46__1 and G_GLK97416__46__1) or G_GLK97828__46__1 or G_GLK93879__46__1 or G_GLK93371__46__1 or G_GLK92877__46__1 or G_GLK93357__46__1.

Iron uptake and metabolism
- 2 Flavodoxin semi oxidized + NADPH => 2 Flavodoxin reduced + H+ + NADP+ in the cytoplasm. Flavodoxin reductase (NADPH), encoded by G_GLK97453__46__1.

Benzoate degradation
- 3-Oxoadipyl-CoA + CoA => Acetyl-CoA + Succinyl-CoA in the cytoplasm. 3-oxoadipyl-CoA thiolase (EC 2.3.1.16, 2.3.1.174), encoded by G_GLK95260__46__1 or G_GLK95032__46__1 or G_GLK92597__46__1 or G_GLK92593__46__1 or G_GLK92688__46__1 or G_GLK92853__46__1.

Terpenoid backbone biosynthesis
- Hydroxymethylglutaryl CoA => Acetyl-CoA + Acetoacetate in the cytoplasm. Hydroxymethylglutaryl-CoA lyase (EC 4.1.3.4), encoded by G_GLK94647__46__1.

Sulfite metabolism
- Hydrogen cyanide + Thiosulfate => Thiocyanate + H+ + Sulfite in the cytoplasm. Cyanide sulfurtransferase (EC 2.8.1.1), encoded by G_GLK97751__46__1.

Alternate Carbon and Nitrogen source, Amines and Polyamines Metabolism
- NADP+ + H2O + Betaine aldehyde => 2 H+ + Glycine betaine + NADPH in the cytoplasm. Betaine-aldehyde dehydrogenase (EC 1.2.1.8), encoded by G_GLK93127__46__1.

Glycine, serine and threonine metabolism
- NAD+ + H2O + Betaine aldehyde => 2 H+ + Glycine betaine + NADH in the cytoplasm. Betaine-aldehyde dehydrogenase (EC 1.2.1.8), encoded by G_GLK93127__46__1.

Glutathione metabolism
- 2 Reduced glutathione + Hydrogen peroxide => 2 H2O + Oxidized glutathione in the cytoplasm. Glutathione peridoxase (EC 1.11.1.9), encoded by G_GLK93879__46__1.